Redox Metabolism in an organism or community that the file does not name
Subsystem of SRR9206431.asm1 (Gibbons-Lab/2021_microbiome_course_data), a genome-scale metabolic model of an organism or community that the file does not name. It holds 7 reactions and 5 genes.
The model file names no subsystems; reactions are grouped by the subsystem or pathway that their identifiers have in BiGG, VMH, KEGG or MetaCyc, so a group may be only a fragment of its pathway.

reaction | equation | compartment | EC | gene rule | PMID
Aldehyde dehydrogenase  formaldehyde  NAD | Formaldehyde + H2O + Nicotinamide adenine dinucleotide => Formate + 2 H+ + Nicotinamide adenine dinucleotide - reduced | cytosol | 1.2.1.46 | k141_62_65 | -
CYTBD2 | 2 H+ [cytosol] + Menaquinol 8 [cytosol] + 0.5 O2 [cytosol] => H2O [cytosol] + 2 H+ [extracellular space] + Menaquinone 8 [cytosol] | several | - | k141_66_196 | -
MYCTR | 2 Mycothiol (reduced) + Nicotinamide adenine dinucleotide phosphate <=> H+ + Mycothiol (oxidized - dimer) + Nicotinamide adenine dinucleotide phosphate - reduced | cytosol | - | k141_7_14 | -
MYCTR2 | Oxidized glutathione + 2 Mycothiol (reduced) => 2 Reduced glutathione + Mycothiol (oxidized - dimer) | cytosol | - | k141_7_14 | -
Nitronate Monooxygenase | Ethanolamine + Reduced FMN + O2 => Acetaldehyde + FMN C17H19N4O9P + Nitrite + 6 H+ | cytosol | - | k141_88_2 | -
CMCBTFL | Carboxymycobactin T (R=8 carbon, final carbon is carboxyl group) [cytosol] + Iron (Fe3+) [extracellular space] => Iron(III) chelated carboxymycobactin T (R=8 carbon, final carbon is carboxyl group) [cytosol] | several | - | k141_79_8 | -
CMCBTFU | Iron(III) chelated carboxymycobactin T (R=8 carbon, final carbon is carboxyl group) => Carboxymycobactin T (R=8 carbon, final carbon is carboxyl group) + Iron (Fe3+) + H+ | cytosol | - | k141_79_8 | -